Lipopolysaccharide biosynthesis in Coraliomargarita akajimensis DSM 45221
Subsystem of KBase model GCF_000025905.1, a genome-scale metabolic model of Coraliomargarita akajimensis DSM 45221. It holds 18 reactions and 9 genes.
The model file names no subsystems; reactions are grouped by the subsystem or pathway that their identifiers have in BiGG, VMH, KEGG or MetaCyc, so a group may be only a fragment of its pathway.

- H2O + Phosphoenolpyruvate + D-Arabinose5-phosphate → Phosphate + 3-Deoxy-D-manno-octulosonate8-phosphate in the cytosol. phosphoenolpyruvate:D-arabinose-5-phosphate C-(1-carboxyvinyl)transferase (phosphate-hydrolysing, 2-carboxy-2-oxoethyl-forming) (EC 2.5.1.55, 4.1.2.16), encoded by CAKA_RS09040.
- H2O + 3-Deoxy-D-manno-octulosonate8-phosphate → Phosphate + KDO in the cytosol. 3-Deoxy-D-manno-octulosonate-8-phosphate 8-phosphohydrolase (EC 3.1.3.45), no gene assigned.
- CTP + KDO → PPi + H+ + CMP-KDO in the cytosol. CTP:3-deoxy-D-manno-octulosonate cytidylyltransferase (EC 2.7.7.38), encoded by CAKA_RS09225.
- CMP-KDO + KDO-lipid IV(A) ⇌ CMP + H+ + kdo2-lipid iva in the cytosol. CMP-3-deoxy-D-manno-oct-2-ulosonate:(KDO)-lipid IVA 3-deoxy-D-manno-oct-2-ulosonate transferase (EC 2.4.99.13), encoded by CAKA_RS14900.
- kdo2-lipid iva + Dodecanoyl-ACP → Lauroyl-KDO2-lipid IV(A) + ACP in the cytosol. Endotoxin Synthesis (lauroyl transferase) (EC 2.3.1.-, 2.3.1.241), encoded by CAKA_RS12610.
- Lauroyl-KDO2-lipid IV(A) + Myristoyl-ACP → kdo2-lipid a + ACP in the cytosol. Endotoxin Synthesis (myristoyl transferase) (EC 2.3.1.-), no gene assigned.
- CMP-KDO + Lipid IV(A) ⇌ CMP + H+ + KDO-lipid IV(A) in the cytosol. CMP-3-deoxy-D-manno-oct-2-ulosonate:lipid IVA 3-deoxy-D-manno-oct-2-ulosonate transferase (EC 2.4.99.12), encoded by CAKA_RS14900.
- UDP-N-acetylglucosamine + H+ + HMA → UDP-3-O-(beta-hydroxymyristoyl)-N-acetylglucosamine + ACP in the cytosol. (R)-3-Hydroxytetradecanoly-[acyl-carrier-protein]:UDP-N-acetyl-glucosamine 3-O-(3-hydroxytetradecanoyl)transferase (EC 2.3.1.129), encoded by CAKA_RS07970 and CAKA_RS04220.
- H2O + UDP-3-O-(beta-hydroxymyristoyl)-N-acetylglucosamine → Acetate + UDP-3-O-(beta-hydroxymyristoyl)-D-glucosamine in the cytosol. UDP-3-O-[(3R)-3-hydroxymyristoyl]-N-acetylglucosamine amidohydrolase (EC 3.5.1.108), no gene assigned.
- UDP-3-O-(beta-hydroxymyristoyl)-D-glucosamine + HMA → UDP-2,3-bis(3-hydroxytetradecanoyl)glucosamine + ACP in the cytosol. (3R)-3-hydroxymyristoyl-[acyl-carrier protein]:UDP-3-O-[(3R)-3-hydroxymyristoyl]-alpha-D-glucosamine N-acetyltransferase (EC 2.3.1.191), encoded by CAKA_RS07825.
- UDP-2,3-bis(3-hydroxytetradecanoyl)glucosamine + Lipid X ⇌ UDP + Lipid A disaccharide in the cytosol. UDP-2,3-bis(3-hydroxytetradecanoyl)glucosamine:2,3-bis-(3-hydroxytetradecanoyl)-alpha-D-glucosaminyl-1-phosphate 2,3-bis(3-hydroxytetradecanoyl)-glucosaminyltransferase (EC 2.4.1.182), encoded by CAKA_RS04080.
- ATP + Lipid A disaccharide ⇌ ADP + H+ + Lipid IV(A) in the cytosol. ATP:2,3,2',3'-tetrakis(3-hydroxytetradecanoyl)-D-glucosaminyl-beta-D-1,6-glucosaminyl-alpha-phosphate 4-O'-phosphotransferase (EC 2.7.1.130), encoded by CAKA_RS00985.
- H2O + UDP-2,3-bis(3-hydroxytetradecanoyl)glucosamine → 2 H+ + UMP + Lipid X in the cytosol. UDP-2,3-bis[(3R)-3-hydroxymyristoyl]-alpha-D-glucosamine 2,3-bis[(3R)-3-hydroxymyristoyl]-beta-D-glucosaminyl 1-phosphate phosphohydrolase (EC 3.6.1.54), no gene assigned.
- Sedoheptulose7-phosphate → D-Glycero-D-manno-heptose7-phosphate in the cytosol. D-glycero-beta-D-manno-heptose-7-phosphate aldose-ketose-isomerase (EC 5.3.1.28), no gene assigned.
- ATP + D-Glycero-D-manno-heptose7-phosphate → ADP + H+ + D-Glycero-D-manno-heptose1-7-bisphosphate in the cytosol. ATP:D-glycero-beta-D-manno-heptose 7-phosphate 1-phosphotransferase (EC 2.7.1.167), no gene assigned.
- H2O + D-Glycero-D-manno-heptose1-7-bisphosphate → Phosphate + D-Glycero-D-manno-heptose1-phosphate in the cytosol. D-glycero-beta-D-manno-heptose 1,7-bisphosphate 7-phosphohydrolase (EC 3.1.3.82), no gene assigned.
- ATP + D-Glycero-D-manno-heptose1-phosphate → PPi + ADP-D-glycero-D-manno-heptose in the cytosol. ATP:D-glycero-beta-D-manno-heptose 1-phosphate adenylyltransferase (EC 2.7.7.70), no gene assigned.
- ADP-D-glycero-D-manno-heptose → ADP-L-glycero-D-manno-heptose in the cytosol. ADP-D-glycero-D-manno-heptose 6-epimerase (EC 5.1.3.20), no gene assigned.